Carbon fixation in photosynthetic organisms in Limosilactobacillus fermentum L930BB
Subsystem of Lactobacillus fermentum L930BB (Tjmoutinho/Lactobacillus), a genome-scale metabolic model of Limosilactobacillus fermentum L930BB. It holds 3 reactions and 4 genes.
The model file names no subsystems; reactions are grouped by the subsystem or pathway that their identifiers have in BiGG, VMH, KEGG or MetaCyc, so a group may be only a fragment of its pathway.

reaction | equation | compartment | EC | gene rule | PMID
rxn01345_c: Sedoheptulose 1,7-bisphosphate 1-phosphohydrolase | H2O + Sedoheptulose 1,7-bisphosphate => Phosphate + Sedoheptulose7-phosphate | cytosol | 3.1.3.11, 3.1.3.37 | 1407052_._3_._peg_._807 | -
rxn00548_c: D-fructose-6-phosphate D-erythrose-4-phosphate-lyase (adding phosphate; acetyl-phosphate-forming) | Phosphate + D-fructose-6-phosphate => H2O + Acetylphosphate + D-Erythrose4-phosphate | cytosol | 4.1.2.22 | 1407052_._3_._peg_._1233 | -
rxn00785_c: D-Fructose 6-phosphate:D-glyceraldehyde-3-phosphate glycolaldehyde transferase | D-fructose-6-phosphate + Glyceraldehyde3-phosphate <=> D-Xylulose5-phosphate + D-Erythrose4-phosphate | cytosol | 2.2.1.1 | 1407052_._3_._peg_._484 or 1407052_._3_._peg_._494 | -